Microbial metabolism in diverse environments - Mycolicibacterium hassiacum (part 3 of 3)
KEGG pathway mhas01120
Organism: Mycolicibacterium hassiacum (Prokaryotes > Bacteria > Actinomycetota > Mycolicibacterium)
The steps and any description are KEGG's general ones. This genome's genes are matched to them by orthology.

Further reactions
- L-Homoserine <=> O-Phospho-L-homoserine. ATP + L-Homoserine <=> ADP + O-Phospho-L-homoserine (R01771, EC 2.7.1.39). Catalysed by homoserine kinase: thrB (MHAS_02715).
- O-Phospho-L-homoserine <=> L-Threonine. O-Phospho-L-homoserine + H2O <=> L-Threonine + Orthophosphate (R01466, EC 4.2.3.1). Catalysed by threonine synthase: thrC (MHAS_02716).
- L-Threonine <=> Glycine. L-Threonine <=> Glycine + Acetaldehyde (R00751, EC 4.1.2.48). Catalysed by threonine aldolase: ltaE (MHAS_04349).
- L-Homoserine <=> L-Aspartate 4-semialdehyde. L-Homoserine + NAD+ <=> L-Aspartate 4-semialdehyde + NADH + H+ (R01773, EC 1.1.1.3). Catalysed by homoserine dehydrogenase: hom (MHAS_02717).
- L-Homoserine <=> L-Aspartate 4-semialdehyde. L-Homoserine + NADP+ <=> L-Aspartate 4-semialdehyde + NADPH + H+ (R01775, EC 1.1.1.3). Catalysed by homoserine dehydrogenase: hom.
- L-Homoserine <=> O-Succinyl-L-homoserine. Succinyl-CoA + L-Homoserine <=> CoA + O-Succinyl-L-homoserine (R01777, EC 2.3.1.46). Catalysed by homoserine O-acetyltransferase/O-succinyltransferase: metX_1 (MHAS_00065), metX_2 (MHAS_00417).
- Androstenedione <=> Androsta-1,4-diene-3,17-dione. Androstenedione + Acceptor <=> Androsta-1,4-diene-3,17-dione + Reduced acceptor (R09884, EC 1.3.99.4). Catalysed by 3-oxosteroid 1-dehydrogenase: kstD_1 (MHAS_00710), kstD_2 (MHAS_02480), kstD_3 (MHAS_02630), kstD_4 (MHAS_03730).
- Androsta-1,4-diene-3,17-dione <=> 9alpha-Hydroxyandrosta-1,4-diene-3,17-dione. Androsta-1,4-diene-3,17-dione + 2 Reduced ferredoxin + 2 H+ + Oxygen <=> 9alpha-Hydroxyandrosta-1,4-diene-3,17-dione + 2 Oxidized ferredoxin + H2O (R09860, EC 1.14.15.30). Catalysed by 3-ketosteroid 9alpha-monooxygenase subunit A: kshA_2 (MHAS_00793), kshA_3 (MHAS_00844), kshA_4 (MHAS_02479), kshA_5 (MHAS_03041), kshA_7 (MHAS_03182), kshA_8 (MHAS_03697), kshA_9 (MHAS_03711); 3-ketosteroid 9alpha-monooxygenase subunit B: kshB (MHAS_02573), hmp (MHAS_03780).
- 3-Hydroxy-9,10-secoandrosta-1,3,5(10)-triene-9,17-dione <=> 3,4-Dihydroxy-9,10-secoandrosta-1,3,5(10)-triene-9,17-dione. 3-Hydroxy-9,10-secoandrosta-1,3,5(10)-triene-9,17-dione + Reduced FMN + Oxygen <=> 3,4-Dihydroxy-9,10-secoandrosta-1,3,5(10)-triene-9,17-dione + FMN + H2O (R09819, EC 1.14.14.12). Catalysed by 3-hydroxy-9,10-secoandrosta-1,3,5(10)-triene-9,17-dione monooxygenase: hsaA_1 (MHAS_00635), hsaA_2 (MHAS_02456), hsaA_3 (MHAS_03779).
- 3,4-Dihydroxy-9,10-secoandrosta-1,3,5(10)-triene-9,17-dione <=> 3-Hydroxy-5,9,17-trioxo-4,5:9,10-disecoandrosta-1(10),2-dien-4-oate. 3,4-Dihydroxy-9,10-secoandrosta-1,3,5(10)-triene-9,17-dione + Oxygen <=> 3-Hydroxy-5,9,17-trioxo-4,5:9,10-disecoandrosta-1(10),2-dien-4-oate (R04597, EC 1.13.11.25). Catalysed by 3,4-dihydroxy-9,10-secoandrosta-1,3,5(10)-triene-9,17-dione 4,5-dioxygenase: hsaC_1 (MHAS_02457), hsaC_2 (MHAS_03777).
- Links 3-Hydroxy-5,9,17-trioxo-4,5:9,10-disecoandrosta-1(10),2-dien-4-oate and 3-[(3aS,4S,7aS)-7a-Methyl-1,5-dioxo-octahydro-1H-inden-4-yl]propanoate. 3-Hydroxy-5,9,17-trioxo-4,5:9,10-disecoandrosta-1(10),2-dien-4-oate + H2O <=> 3-[(3aS,4S,7aS)-7a-Methyl-1,5-dioxo-octahydro-1H-inden-4-yl]propanoate + (2Z,4Z)-2-Hydroxyhexa-2,4-dienoate (R09883, EC 3.7.1.17). Catalysed by 4,5:9,10-diseco-3-hydroxy-5,9,17-trioxoandrosta-1(10),2-diene-4-oate hydrolase: hsaD_5 (MHAS_03778).
- 3-[(3aS,4S,7aS)-7a-Methyl-1,5-dioxo-octahydro-1H-inden-4-yl]propanoate <=> 3-[(3aS,4S,7aS)-7a-Methyl-1,5-dioxo-octahydro-1H-inden-4-yl]propanoyl-CoA. ATP + 3-[(3aS,4S,7aS)-7a-Methyl-1,5-dioxo-octahydro-1H-inden-4-yl]propanoate + CoA <=> AMP + Diphosphate + 3-[(3aS,4S,7aS)-7a-Methyl-1,5-dioxo-octahydro-1H-inden-4-yl]propanoyl-CoA (R10769, EC 6.2.1.41). Catalysed by HIP---CoA ligase: fadD3_4 (MHAS_01072), fadD3_6 (MHAS_03765).
- 3-[(3aS,4S,7aS)-7a-Methyl-1,5-dioxo-octahydro-1H-inden-4-yl]propanoyl-CoA <=> 3-[(3aS,4S,5R,7aS)-5-Hydroxy-7a-methyl-1-oxooctahydro-1H-inden-4-yl]propanoyl-CoA (R13475, EC 1.1.-.-). Catalysed by hydroxylacyl dehydrogenase: fabG2_7 (MHAS_03763).
- Trimethylamine N-oxide <=> Dimethylamine. Trimethylamine N-oxide <=> Dimethylamine + Formaldehyde (R02512, EC 4.1.2.32). Catalysed by trimethylamine-oxide aldolase: gcvT_2 (MHAS_01948).
- Cyclohexanone <=> epsilon-Caprolactone. Cyclohexanone + Oxygen + NADPH + H+ <=> epsilon-Caprolactone + NADP+ + H2O (R02231, EC 1.14.13.22). Catalysed by cyclohexanone monooxygenase: MHAS_02515, penE (MHAS_03439).
- N-Succinyl-LL-2,6-diaminoheptanedioate <=> LL-2,6-Diaminoheptanedioate. N-Succinyl-LL-2,6-diaminoheptanedioate + H2O <=> Succinate + LL-2,6-Diaminoheptanedioate (R02734, EC 3.5.1.18). Catalysed by succinyl-diaminopimelate desuccinylase: dapE_3 (MHAS_02855).
- LL-2,6-Diaminoheptanedioate <=> meso-2,6-Diaminoheptanedioate (R02735, EC 5.1.1.7). Catalysed by diaminopimelate epimerase: dapF (MHAS_02361).
- meso-2,6-Diaminoheptanedioate <=> L-Lysine. meso-2,6-Diaminoheptanedioate <=> L-Lysine + CO2 (R00451, EC 4.1.1.20). Catalysed by diaminopimelate decarboxylase: lysA (MHAS_02718).
- 2-Hydroxycyclohexan-1-one <=> 1-Oxa-2-oxo-3-hydroxycycloheptane. NADPH + 2-Hydroxycyclohexan-1-one + H+ + Oxygen <=> NADP+ + 1-Oxa-2-oxo-3-hydroxycycloheptane + H2O (R06622, EC 1.14.13.22). Catalysed by cyclohexanone monooxygenase: MHAS_02515, penE.
- 2-Carboxy-2,5-dihydro-5-oxofuran-2-acetate <=> 2-Oxo-2,3-dihydrofuran-5-acetate. 2-Carboxy-2,5-dihydro-5-oxofuran-2-acetate <=> 2-Oxo-2,3-dihydrofuran-5-acetate + CO2 (R03470, EC 4.1.1.44). Catalysed by 4-carboxymuconolactone decarboxylase: MHAS_00705, MHAS_03640.
- D-Allose 6-phosphate <=> D-Allulose 6-phosphate (R09030, EC 5.3.1.6). Catalysed by ribose 5-phosphate isomerase B: rpiB.
- 3-Hydroxy-3-(4-methylpent-3-en-1-yl)glutaryl-CoA <=> 7-Methyl-3-oxo-6-octenoyl-CoA. 3-Hydroxy-3-(4-methylpent-3-en-1-yl)glutaryl-CoA <=> 7-Methyl-3-oxo-6-octenoyl-CoA + Acetate (R08090, EC 4.1.3.4). Catalysed by hydroxymethylglutaryl-CoA lyase: yngG (MHAS_00630).
- 7-Methyl-3-oxo-6-octenoyl-CoA <=> 5-Methylhex-4-enoyl-CoA + Acetyl-CoA. 7-Methyl-3-oxo-6-octenoyl-CoA + CoA <=> 5-Methylhex-4-enoyl-CoA + Acetyl-CoA (R08091, EC 2.3.1.16). Catalysed by acetyl-CoA acyltransferase: fadA_1, fadA_2, fadA_6, fadA5_1, pcaF_3, fadA_4, fadA_5, fadA_7, pcaF_2, fadA5_2.
- (2E)-5-Methylhexa-2,4-dienoyl-CoA <=> 3-Hydroxy-5-methylhex-4-enoyl-CoA. (2E)-5-Methylhexa-2,4-dienoyl-CoA + H2O <=> 3-Hydroxy-5-methylhex-4-enoyl-CoA (R08093, EC 4.2.1.17). Catalysed by enoyl-CoA hydratase: MHAS_00905, MHAS_01117, MHAS_02122, echA8_12; 3-hydroxyacyl-CoA dehydrogenase / enoyl-CoA hydratase / 3-hydroxybutyryl-CoA epimerase: fadJ.
- 3-Hydroxy-5-methylhex-4-enoyl-CoA <=> 5-Methyl-3-oxo-4-hexenoyl-CoA. 3-Hydroxy-5-methylhex-4-enoyl-CoA + NAD+ <=> 5-Methyl-3-oxo-4-hexenoyl-CoA + NADH + H+ (R08094, EC 1.1.1.35). Catalysed by 3-hydroxyacyl-CoA dehydrogenase / enoyl-CoA hydratase / 3-hydroxybutyryl-CoA epimerase: fadJ.
- 5-Methyl-3-oxo-4-hexenoyl-CoA <=> 3-Methylcrotonyl-CoA. 5-Methyl-3-oxo-4-hexenoyl-CoA + CoA <=> 3-Methylcrotonyl-CoA + Acetyl-CoA (R08095, EC 2.3.1.16). Catalysed by acetyl-CoA acyltransferase: fadA_1, fadA_2, fadA_6, fadA5_1, pcaF_3, fadA_4, fadA_5, fadA_7, pcaF_2, fadA5_2.
- O-Phospho-L-serine <=> 3-Phosphonooxypyruvate. O-Phospho-L-serine + 2-Oxoglutarate <=> 3-Phosphonooxypyruvate + L-Glutamate (R04173, EC 2.6.1.52). Catalysed by phosphoserine aminotransferase: serC (MHAS_03507).
- 2,3,4,5-Tetrahydrodipicolinate <=> (2S,4S)-4-Hydroxy-2,3,4,5-tetrahydrodipicolinate. 2,3,4,5-Tetrahydrodipicolinate + NAD+ + H2O <=> (2S,4S)-4-Hydroxy-2,3,4,5-tetrahydrodipicolinate + NADH + H+ (R04198, EC 1.17.1.8). Catalysed by 4-hydroxy-tetrahydrodipicolinate reductase: ord_4 (MHAS_00794), dapB (MHAS_02402).
- 2,3,4,5-Tetrahydrodipicolinate <=> (2S,4S)-4-Hydroxy-2,3,4,5-tetrahydrodipicolinate. 2,3,4,5-Tetrahydrodipicolinate + NADP+ + H2O <=> (2S,4S)-4-Hydroxy-2,3,4,5-tetrahydrodipicolinate + NADPH + H+ (R04199, EC 1.17.1.8). Catalysed by 4-hydroxy-tetrahydrodipicolinate reductase: ord_4, dapB.
- 2,3,4,5-Tetrahydrodipicolinate <=> N-Succinyl-2-L-amino-6-oxoheptanedioate. Succinyl-CoA + 2,3,4,5-Tetrahydrodipicolinate + H2O <=> CoA + N-Succinyl-2-L-amino-6-oxoheptanedioate (R04365, EC 2.3.1.117). Catalysed by 2,3,4,5-tetrahydropyridine-2,6-dicarboxylate N-succinyltransferase: dapD (MHAS_02856).
- N-Succinyl-LL-2,6-diaminoheptanedioate <=> N-Succinyl-2-L-amino-6-oxoheptanedioate. N-Succinyl-LL-2,6-diaminoheptanedioate + 2-Oxoglutarate <=> N-Succinyl-2-L-amino-6-oxoheptanedioate + L-Glutamate (R04475, EC 2.6.1.17). Catalysed by acetylornithine/N-succinyldiaminopimelate aminotransferase: argD (MHAS_01706); N-succinyldiaminopimelate aminotransferase: dapC (MHAS_03555).
- Chloroacetaldehyde <=> Chloroacetic acid. Chloroacetaldehyde + NAD+ + H2O <=> Chloroacetic acid + NADH + H+ (R05286, EC 1.2.1.3). Catalysed by aldehyde dehydrogenase (NAD+): geoB_1, aldA_1, MHAS_00765, MHAS_01019, ald_1, ald_3, ald_4, geoB_3, aldA_2, betB, ald_5, geoB_4, ald_6, ald_7, MHAS_03643, geoB_5, calB_2, geoB_6, MHAS_04974.
- Chloroacetic acid <=> Glycolate. Chloroacetic acid + H2O <=> Glycolate + Hydrochloric acid (R05287, EC 3.8.1.2). Catalysed by 2-haloacid dehalogenase: hdl_IVa (MHAS_04148).
- trans-3-Chloro-2-propene-1-ol <=> trans-3-Chloroallyl aldehyde. trans-3-Chloro-2-propene-1-ol + NAD+ <=> trans-3-Chloroallyl aldehyde + NADH + H+ (R05233, EC 1.1.1.1). Catalysed by S-(hydroxymethyl)glutathione dehydrogenase / alcohol dehydrogenase: adhB_2; acetaldehyde dehydrogenase / alcohol dehydrogenase: adhE; alcohol dehydrogenase, propanol-preferring: adhA, adh.
- trans-3-Chloroallyl aldehyde <=> trans-3-Chloroacrylic acid. trans-3-Chloroallyl aldehyde + H2O <=> trans-3-Chloroacrylic acid + 2 H+ (R05237, EC 1.2.1.3). Catalysed by aldehyde dehydrogenase (NAD+): geoB_1, aldA_1, MHAS_00765, MHAS_01019, ald_1, ald_3, ald_4, geoB_3, aldA_2, betB, ald_5, geoB_4, ald_6, ald_7, MHAS_03643, geoB_5, calB_2, geoB_6, MHAS_04974.
- cis-3-Chloro-2-propene-1-ol <=> cis-3-Chloroallyl aldehyde. cis-3-Chloro-2-propene-1-ol + NAD+ <=> cis-3-Chloroallyl aldehyde + NADH + H+ (R05234, EC 1.1.1.1). Catalysed by S-(hydroxymethyl)glutathione dehydrogenase / alcohol dehydrogenase: adhB_2; acetaldehyde dehydrogenase / alcohol dehydrogenase: adhE; alcohol dehydrogenase, propanol-preferring: adhA, adh.
- cis-3-Chloroallyl aldehyde <=> cis-3-Chloroacrylic acid. cis-3-Chloroallyl aldehyde + H2O <=> cis-3-Chloroacrylic acid + 2 H+ (R05238, EC 1.2.1.3). Catalysed by aldehyde dehydrogenase (NAD+): geoB_1, aldA_1, MHAS_00765, MHAS_01019, ald_1, ald_3, ald_4, geoB_3, aldA_2, betB, ald_5, geoB_4, ald_6, ald_7, MHAS_03643, geoB_5, calB_2, geoB_6, MHAS_04974.
- 2-Hydroxy-6-oxoocta-2,4,7-trienoate <=> 2-Hydroxy-2,4-pentadienoate + Acrylic acid. 2-Hydroxy-6-oxoocta-2,4,7-trienoate + H2O <=> 2-Hydroxy-2,4-pentadienoate + Acrylic acid (R05362, EC 3.7.1.9). Catalysed by 2-hydroxymuconate-semialdehyde hydrolase: xylF.
- Benzoylacetyl-CoA <=> Benzoyl-CoA. Benzoylacetyl-CoA + CoA <=> Benzoyl-CoA + Acetyl-CoA (R05506, EC 2.3.1.16). Catalysed by acetyl-CoA acyltransferase: fadA_1, fadA_2, fadA_6, fadA5_1, pcaF_3, fadA_4, fadA_5, fadA_7, pcaF_2, fadA5_2.
- 3-(2,3-Dihydroxyphenyl)propanoate <=> 2-Hydroxy-6-oxonona-2,4-diene-1,9-dioate. 3-(2,3-Dihydroxyphenyl)propanoate + Oxygen <=> 2-Hydroxy-6-oxonona-2,4-diene-1,9-dioate (R04376, EC 1.13.11.16). Catalysed by 2,3-dihydroxyphenylpropionate 1,2-dioxygenase: mhpB_1, mhpB_2.
- 3-(3-Hydroxyphenyl)propanoic acid <=> 3-(2,3-Dihydroxyphenyl)propanoate. 3-(3-Hydroxyphenyl)propanoic acid + Oxygen + NADH + H+ <=> 3-(2,3-Dihydroxyphenyl)propanoate + H2O + NAD+ (R06786, EC 1.14.13.127). Catalysed by 3-(3-hydroxy-phenyl)propionate hydroxylase: mhpA.
- Urea-1-carboxylate <=> CO2. Urea-1-carboxylate + H2O <=> 2 CO2 + 2 Ammonia (R00005, EC 3.5.1.54). Catalysed by allophanate hydrolase: atzF (MHAS_01264).
- Trimethylamine N-oxide <=> Trimethylamine. Trimethylamine + NADPH + H+ + Oxygen <=> Trimethylamine N-oxide + NADP+ + H2O (R05623, EC 1.14.13.148). Catalysed by trimethylamine monooxygenase: pamO_2 (MHAS_01947).
- Limonene-1,2-epoxide <=> Limonene-1,2-diol. Limonene-1,2-epoxide + H2O <=> Limonene-1,2-diol (R05784, EC 3.3.2.8). Catalysed by limonene-1,2-epoxide hydrolase: ephG (MHAS_02378).
- 4'-Hydroxyacetophenone <=> 4-Hydroxyphenyl acetate. 4'-Hydroxyacetophenone + NADPH + H+ + Oxygen <=> 4-Hydroxyphenyl acetate + NADP+ + H2O (R06892, EC 1.14.13.84). Catalysed by 4-hydroxyacetophenone monooxygenase: hapE_1 (MHAS_00653).
- 1-Hydroxymethylnaphthalene <=> 1-Naphthaldehyde. 1-Hydroxymethylnaphthalene + NAD+ <=> 1-Naphthaldehyde + NADH + H+ (R06917, EC 1.1.1.1). Catalysed by S-(hydroxymethyl)glutathione dehydrogenase / alcohol dehydrogenase: adhB_2; acetaldehyde dehydrogenase / alcohol dehydrogenase: adhE; alcohol dehydrogenase, propanol-preferring: adhA, adh.
- (2-Naphthyl)methanol <=> 2-Naphthaldehyde. (2-Naphthyl)methanol + NAD+ <=> 2-Naphthaldehyde + NADH + H+ (R06927, EC 1.1.1.1). Catalysed by S-(hydroxymethyl)glutathione dehydrogenase / alcohol dehydrogenase: adhB_2; acetaldehyde dehydrogenase / alcohol dehydrogenase: adhE; alcohol dehydrogenase, propanol-preferring: adhA, adh.
- Phenylacetonitrile <=> 2-Phenylacetamide. Phenylacetonitrile + H2O <=> 2-Phenylacetamide (R07854, EC 4.2.1.84). Catalysed by nitrile hydratase subunit alpha: MHAS_00093; nitrile hydratase subunit beta: MHAS_00092.
- 2-Phenylacetamide <=> Phenylacetic acid. 2-Phenylacetamide + H2O <=> Phenylacetic acid + Ammonia (R02540, EC 3.5.1.4). Catalysed by amidase: aam, amiA2, amiC_2, amiB2, nylA.
- Bromoxynil <=> 3,5-Dibromo-4-hydroxybenzamide. Bromoxynil + H2O <=> 3,5-Dibromo-4-hydroxybenzamide (R07780, EC 4.2.1.84). Catalysed by nitrile hydratase subunit alpha: MHAS_00093; nitrile hydratase subunit beta: MHAS_00092.
- Thiobenzamide <=> Thiobenzamide S-oxide. Thiobenzamide + Oxygen + NADPH + H+ <=> Thiobenzamide S-oxide + NADP+ + H2O (R07836, EC 1.14.13.-). Catalysed by monooxygenase: ethA_2 (MHAS_04452).
- Thiobenzamide S-oxide <=> Thiobenzamide S,S-dioxide. Thiobenzamide S-oxide + NADPH + H+ + Oxygen <=> Thiobenzamide S,S-dioxide + NADP+ + H2O (R07837, EC 1.14.13.-). Catalysed by monooxygenase: ethA_2.
- Benzonitrile <=> Benzamide. Benzonitrile + H2O <=> Benzamide (R05596, EC 4.2.1.84). Catalysed by nitrile hydratase subunit alpha: MHAS_00093; nitrile hydratase subunit beta: MHAS_00092.
- Benzamide <=> Benzoate. Benzamide + H2O <=> Benzoate + Ammonia (R05590, EC 3.5.1.4). Catalysed by amidase: aam, amiA2, amiC_2, amiB2, nylA.
- 2,4-Diamino-6-nitrotoluene <=> 2,4-Diamino-6-hydroxylaminotoluene (R08034, EC 1.12.99.6). Catalysed by uptake hydrogenase small subunit: hydA (MHAS_02899); uptake hydrogenase large subunit: MHAS_02900.
- Links (R)-(+)-Citronellal and Citronellate. (R)-(+)-Citronellal + NAD+ + H2O <=> Citronellate + NADH + H+ (R08087, EC 1.2.1.-). Catalysed by citronellol/citronellal dehydrogenase: MHAS_00555, ycdF_1 (MHAS_02647), MHAS_03071.
- Links (S)-(-)-Citronellal and Citronellate. (S)-(-)-Citronellal + NAD+ + H2O <=> Citronellate + NADH + H+ (R08096, EC 1.2.1.-). Catalysed by citronellol/citronellal dehydrogenase: MHAS_00555, ycdF_1, MHAS_03071.
- (4S)-Limonene-1,2-epoxide <=> (1R,2R,4S)-Limonene-1,2-diol. (4S)-Limonene-1,2-epoxide + H2O <=> (1R,2R,4S)-Limonene-1,2-diol (R09387, EC 3.3.2.8). Catalysed by limonene-1,2-epoxide hydrolase: ephG.
- Methanesulfonic acid <=> Sulfite. Methanesulfonic acid + NADH + H+ + Oxygen <=> Formaldehyde + NAD+ + Sulfite + H2O (R09513, EC 1.14.13.111). Catalysed by toluene monooxygenase system ferredoxin subunit: tmoC.
- Cholesterol <=> Cholest-4-en-3-one. Cholesterol + NAD+ <=> Cholest-4-en-3-one + NADH + H+ (R09920, EC 1.1.1.145, 5.3.3.1). Catalysed by 3beta-hydroxy-Delta5-steroid dehydrogenase / steroid Delta-isomerase: MHAS_03213.
- 5alpha-Androstane-3,17-dione <=> Androstenedione. 5alpha-Androstane-3,17-dione + Acceptor <=> Androstenedione + Reduced acceptor (R01834, EC 1.3.99.5). Catalysed by 3-oxo-5alpha-steroid 4-dehydrogenase: MHAS_02476.
- 5-Androstene-3,17-dione <=> Androstenedione (R09955, EC 5.3.3.1). Catalysed by steroid Delta-isomerase: ksi (MHAS_03236), MHAS_03651.
- Links beta-Citronellol and (R)-(+)-Citronellal. beta-Citronellol + NAD+ <=> (R)-(+)-Citronellal + NADH + H+ (R10125, EC 1.1.1.-). Catalysed by citronellol/citronellal dehydrogenase: MHAS_00555, ycdF_1, MHAS_03071.
- Links (-)-Citronellol and (S)-(-)-Citronellal. (-)-Citronellol + NAD+ <=> (S)-(-)-Citronellal + NADH + H+ (R10126, EC 1.1.1.-). Catalysed by citronellol/citronellal dehydrogenase: MHAS_00555, ycdF_1, MHAS_03071.
- Methanesulfonic acid <=> Sulfite. Methanesulfonic acid + Reduced FMN + Oxygen <=> FMN + Sulfite + H2O + Formaldehyde (R10206, EC 1.14.14.34, 1.14.14.5). Catalysed by FMN reductase: msuE (MHAS_03324); alkanesulfonate monooxygenase: ssuD_1 (MHAS_00127), msuD_1 (MHAS_01302).
- 3,24-Dioxocholest-4-en-26-oyl-CoA <=> 3-Oxochol-4-en-24-oyl-CoA. 3,24-Dioxocholest-4-en-26-oyl-CoA + CoA <=> 3-Oxochol-4-en-24-oyl-CoA + Propanoyl-CoA (R13467, EC 2.3.1.16). Catalysed by acetyl-CoA acyltransferase: fadA_1, fadA_2, fadA_6, fadA5_1, pcaF_3, fadA_4, fadA_5, fadA_7, pcaF_2, fadA5_2.
- 3-Oxochol-4-en-24-oyl-CoA <=> 3-Oxochol-4,22-dien-24-oyl-CoA. 3-Oxochol-4-en-24-oyl-CoA + Acceptor <=> 3-Oxochol-4,22-dien-24-oyl-CoA + Reduced acceptor (R13468, EC 1.3.99.-). Catalysed by 3-oxochol-4-en-24-oyl-CoA dehydrogenase: MHAS_03782.
- (22S)-Hydroxy-3-oxochol-4-en-24-oyl-CoA <=> 3,22-Dioxochol-4-en-24-oyl-CoA. (22S)-Hydroxy-3-oxochol-4-en-24-oyl-CoA + NAD+ <=> 3,22-Dioxochol-4-en-24-oyl-CoA + NADH + H+ (R13470, EC 1.1.1.-). Catalysed by (22S)-hydroxy-3-oxochol-4-en-24-oyl-CoA dehydrogenase: MHAS_03689.
- 3,22-Dioxochol-4-en-24-oyl-CoA <=> 3-Oxopregnene-20-carboxyl-CoA. 3,22-Dioxochol-4-en-24-oyl-CoA + CoA <=> 3-Oxopregnene-20-carboxyl-CoA + Acetyl-CoA (R13471, EC 2.3.1.16). Catalysed by acetyl-CoA acyltransferase: fadA_1, fadA_2, fadA_6, fadA5_1, pcaF_3, fadA_4, fadA_5, fadA_7, pcaF_2, fadA5_2.
- 3-Oxo-4,17-pregnadiene-20-carboxyl-CoA <=> 17-Hydroxy-3-oxo-4-pregnene-20-carboxyl-CoA. 3-Oxo-4,17-pregnadiene-20-carboxyl-CoA + H2O <=> 17-Hydroxy-3-oxo-4-pregnene-20-carboxyl-CoA (R13473, EC 4.2.1.-). Catalysed by 3-oxo-4,17-pregnadiene-20-carboxyl-CoA hydratase alpha subunit: MHAS_03736; 3-oxo-4,17-pregnadiene-20-carboxyl-CoA hydratase beta subunit: MHAS_03735.
- 17-Hydroxy-3-oxo-4-pregnene-20-carboxyl-CoA <=> Androstenedione. 17-Hydroxy-3-oxo-4-pregnene-20-carboxyl-CoA <=> Androstenedione + Propanoyl-CoA (R13474, EC 4.1.3.-). Catalysed by 17-hydroxy-3-oxo-4-pregnene-20-carboxyl-CoA lyase: MHAS_03734.
- (2E)-3-[(3aS,4S,5R,7aS)-5-Hydroxy-7a-methyl-1-oxooctahydro-1H-inden-4-yl]prop-2-enoyl-CoA <=> 3-[(3aS,4S,5R,7aS)-5-Hydroxy-7a-methyl-1-oxooctahydro-1H-inden-4-yl]-3-hydroxypropanoyl-CoA. (2E)-3-[(3aS,4S,5R,7aS)-5-Hydroxy-7a-methyl-1-oxooctahydro-1H-inden-4-yl]prop-2-enoyl-CoA + H2O <=> 3-[(3aS,4S,5R,7aS)-5-Hydroxy-7a-methyl-1-oxooctahydro-1H-inden-4-yl]-3-hydroxypropanoyl-CoA (R13477, EC 4.2.1.-). Catalysed by enoyl-CoA hydratase: MHAS_00802.
- 3-[(3aS,4S,5R,7aS)-5-Hydroxy-7a-methyl-1-oxooctahydro-1H-inden-4-yl]-3-oxopropanoyl-CoA <=> (3aS,4S,5R,7aS)-5-Hydroxy-7a-methyl-1-oxooctahydro-1H-indene-4-carboxyl-CoA + Acetyl-CoA. 3-[(3aS,4S,5R,7aS)-5-Hydroxy-7a-methyl-1-oxooctahydro-1H-inden-4-yl]-3-oxopropanoyl-CoA + CoA <=> (3aS,4S,5R,7aS)-5-Hydroxy-7a-methyl-1-oxooctahydro-1H-indene-4-carboxyl-CoA + Acetyl-CoA (R13479, EC 2.3.1.16). Catalysed by acetyl-CoA acyltransferase: fadA_1, fadA_2, fadA_6, fadA5_1, pcaF_3, fadA_4, fadA_5, fadA_7, pcaF_2, fadA5_2.
- (3aS,4S,5R,7aS)-5-Hydroxy-7a-methyl-1-oxooctahydro-1H-indene-4-carboxyl-CoA <=> (7aS)-7a-Methyl-1,5-dioxo-2,3,5,6,7,7a-hexahydro-1H-indene-4-carboxyl-CoA (R13480). Catalysed by hydroxylacyl dehydrogenase: fabG2_7; acyl-CoA dehydrogenase: MHAS_03749.
- (3R)-2-(2-carboxyethyl)-3-methyl-6-oxocyclohex-1-ene-1-carboxyl-CoA <=> 9-Carboxy-6-methyl-3,7-dioxononanoyl-CoA. (3R)-2-(2-carboxyethyl)-3-methyl-6-oxocyclohex-1-ene-1-carboxyl-CoA + H2O <=> 9-Carboxy-6-methyl-3,7-dioxononanoyl-CoA (R13482, EC 4.1.-.-). Catalysed by COCHEA-CoA hydrolase alpha subunit: MHAS_03747; COCHEA-CoA hydrolase beta subunit: MHAS_03748.
- 9-Carboxy-6-methyl-3,7-dioxononanoyl-CoA <=> 7-Carboxy-4-methyl-5-oxoheptanoyl-CoA. 9-Carboxy-6-methyl-3,7-dioxononanoyl-CoA + CoA <=> 7-Carboxy-4-methyl-5-oxoheptanoyl-CoA + Acetyl-CoA (R13483, EC 2.3.1.16). Catalysed by acetyl-CoA acyltransferase: fadA_1, fadA_2, fadA_6, fadA5_1, pcaF_3, fadA_4, fadA_5, fadA_7, pcaF_2, fadA5_2.
- Guanidine <=> Carboxyguanidine. ATP + Guanidine + HCO3- <=> ADP + Orthophosphate + Carboxyguanidine (R13626, EC 6.3.4.26). Catalysed by urea/guanidine carboxylase: accA1_3 (MHAS_01265).
- Carboxyguanidine <=> Urea-1-carboxylate. Carboxyguanidine + H2O <=> Urea-1-carboxylate + Ammonia (R13628, EC 3.5.1.140). Catalysed by carboxyguanidine deiminase: MHAS_01267; carboxyguanidine deiminase: MHAS_01266.

Other genes on the map
- uctC_1 (MHAS_02928): Acetyl-CoA:oxalate CoA-transferase [K01796; EC 5.1.99.4]
- smtB_3 (MHAS_03151): Succinyl-CoA--L-malate CoA-transferase beta subunit [K01796; EC 5.1.99.4]
- uctC_3 (MHAS_03563): Acetyl-CoA:oxalate CoA-transferase [K01796; EC 5.1.99.4]
- fdx5 (MHAS_00339): 2Fe-2S ferredoxin-5 [K04755]
- msuD_2 (MHAS_03377): Methanesulfonate monooxygenase [K17228; EC 1.14.14.35]
- MHAS_03738: Acyl-CoA dehydrogenase FadE28 [K22821; EC 1.3.99.-]
- MHAS_03737: Acyl-CoA dehydrogenase FadE29 [K22822; EC 1.3.99.-]
- MHAS_03731: hypothetical protein [K28218; EC 4.2.1.-]
- MHAS_03768: Acyl-CoA dehydrogenase FadE34 [K28221; EC 1.3.99.-]
- MHAS_03764: Putative acyl-CoA dehydrogenase FadE17 [K28222; EC 1.3.99.-]
- MHAS_03106: Putative short-chain type dehydrogenase/reductase [K28225; EC 1.1.-.-]
- MHAS_03744: Putative short-chain type dehydrogenase/reductase [K28225; EC 1.1.-.-]
- echA8_13 (MHAS_03746): putative enoyl-CoA hydratase echA8 [K28227; EC 4.1.-.-]
- MHAS_03766: Putative acyl-CoA dehydrogenase FadE17 [K28230; EC 1.3.99.-]
- carC_6 (MHAS_03767): Caffeyl-CoA reductase-Etf complex subunit CarC [K28231; EC 1.3.99.-]
- MHAS_00282: Putative enoyl-CoA hydratase EchA13 [K28232; EC 4.2.1.-]
- MHAS_00759: Putative enoyl-CoA hydratase EchA13 [K28232; EC 4.2.1.-]
- MHAS_02606: Putative enoyl-CoA hydratase EchA13 [K28232; EC 4.2.1.-]
- MHAS_03675: Putative enoyl-CoA hydratase EchA13 [K28232; EC 4.2.1.-]

Modules complete in this genome
- Ectoine biosynthesis, aspartate => ectoine (M00033)
- Pentose phosphate pathway (Pentose phosphate cycle) (M00004)
- Pentose phosphate pathway, oxidative phase, glucose-6P => ribulose-5P (M00006)
- Pentose phosphate pathway, non-oxidative phase, fructose-6P => ribose-5P (M00007)
- Assimilatory sulfate reduction, sulfate => H2S (M00176)
- Trans-cinnamate degradation, trans-cinnamate => acetyl-CoA (M00545)
- Phosphate acetyltransferase-acetate kinase pathway, acetyl-CoA => acetate (M00579)
- CAM (Crassulacean acid metabolism), dark (M00168)
